Transport, Mitochondrial in an organism or community that the file does not name
Subsystem of bin5.mdl (vicru93/Community-scale-metabolic-modelling-in-AD), a genome-scale metabolic model of an organism or community that the file does not name. It holds 3 reactions.
The model file names no subsystems; reactions are grouped by the subsystem or pathway that their identifiers have in BiGG, VMH, KEGG or MetaCyc, so a group may be only a fragment of its pathway.

1. ethanol transport via diffusion (extracellular to periplasm)
   Ethanol [cytosol] <=> Ethanol [extracellular space]
   MetaNetX MNXR97980

2. acetaldehyde transport via diffusion (extracellular to periplasm)
   Acetaldehyde [cytosol] <=> Acetaldehyde [extracellular space]
   MetaNetX MNXR95212

3. Glycoaldehydye reversible transport
   Glycolaldehyde [cytosol] => Glycolaldehyde [extracellular space]
   MetaNetX MNXR100061